peptidoglycan biosynthesis in Clostridium acetobutylicum ATCC 824
Subsystem of iCAC490 (Fxe/biomodels), a genome-scale metabolic model of Clostridium acetobutylicum ATCC 824. It holds 6 reactions and 4 genes.

1. UDP-N-acetylmuramoyl-L-alanyl-D-glutamyl-L-lysine:alanyl-D-alanine (R04573), EC 6.3.2.10
   ATP + 0.45 H+ + D-Alanyl-D-alanine + UDP-N-acetylmuramoyl-L-alanyl-gamma-D-glutamyl-L-lysine <=> ADP + Orthophosphate + UDPMurAc(oyl-L-Ala-D-gamma-Glu-L-Lys-D-Ala-D-Ala)  (cytoplasm)
   Genes: CAC2128

2. UDPMurAc(oyl-L-Ala-D-gamma-Glu-L-Lys-D-Ala-D-Ala):undecaprenyl- (R05629), EC 2.7.8.13
   UDPMurAc(oyl-L-Ala-D-gamma-Glu-L-Lys-D-Ala-D-Ala) + di-trans,poly-cis-Undecaprenyl phosphate <=> 0.24 H+ + UMP + MurAc(oyl-L-Ala-D-gamma-Glu-L-Lys-D-Ala-D-Ala)-diphospho-  (cytoplasm)
   Genes: CAC2127

3. UDP-N-acetylmuramoyl-L-alanyl-gamma-D-glutamyl-meso-2,6- (R05630), EC 2.7.8.13
   UDP-N-acetylmuramoyl-L-alanyl-D-glutamyl-6-carboxy-L-lysyl-D-alanyl- + di-trans,poly-cis-Undecaprenyl phosphate <=> 0.24 H+ + UMP + Undecaprenyl-diphospho-N-acetylmuramoyl-L-alanyl-D-glutamyl-meso-  (cytoplasm)
   Genes: CAC2127

4. UDP-N-acetyl-D-glucosamine:undecaprenyl-diphospho-N-acetylmuramoyl- (R05032), EC 2.4.1.227
   UDP-N-acetyl-D-glucosamine + Undecaprenyl-diphospho-N-acetylmuramoyl-L-alanyl-D-glutamyl-meso- <=> UDP + 0.28 H+ + Undecaprenyl-diphospho-N-acetylmuramoyl-(N-acetylglucosamine)-L-  (cytoplasm)
   Genes: CAC2231

5. UDP-N-acetyl-D-glucosamine:N-acetyl-alpha-D-muramyl(oyl-L-Ala-gamma- (R05662), EC 2.4.1.227
   UDP-N-acetyl-D-glucosamine + MurAc(oyl-L-Ala-D-gamma-Glu-L-Lys-D-Ala-D-Ala)-diphospho- <=> UDP + 0.28 H+ + Undecaprenyl-diphospho-N-acetylmuramoyl-(N-acetylglucosamine)-L-  (cytoplasm)
   Genes: CAC2231

6. undecaprenyl-diphosphate phosphohydrolase (R05627), EC 3.6.1.27
   H2O + di-trans,poly-cis-Undecaprenyl diphosphate <=> Orthophosphate + 0.85 H+ + di-trans,poly-cis-Undecaprenyl phosphate  (cytoplasm)
   Genes: Unassigned